One subsystem of 59842.0 (lanl/friendlyNets), a genome-scale metabolic model of Paenibacillus chondroitinus: 13 reactions and 10 genes.
The model file names no subsystems; reactions are grouped by the subsystem or pathway that their identifiers have in BiGG, VMH, KEGG or MetaCyc, so a group may be only a fragment of its pathway.

reaction | equation | compartment | EC | gene rule | PMID
CoA:apo-[acyl-carrier-protein] pantetheinephosphotransferase | apo-ACP + CoA <-> Adenosine 3-5-bisphosphate + ACP | cytosol | 2.7.8.-, 2.7.8.7 | WP_127455025.1 | -
ATP:pantothenate 4'-phosphotransferase | PAN + ATP -> ADP + H+ + 4-phosphopantothenate | cytosol | 2.7.1.33 | WP_127457158.1 | -
(R)-4'-Phosphopantothenate:L-cysteine ligase | CTP + L-Cysteine + 4-phosphopantothenate -> (R)-4'-Phosphopantothenoyl-L-cysteine + PPi + CMP + 2 H+ | cytosol | 6.3.2.5 | WP_127452201.1 | -
N-[(R)-4'-Phosphopantothenoyl]-L-cysteine carboxy-lyase | H+ + (R)-4'-Phosphopantothenoyl-L-cysteine -> CO2 + Phosphopantetheine | cytosol | 4.1.1.36 | WP_127452201.1 | -
ATP:pantetheine-4'-phosphate adenylyltransferase | Phosphopantetheine + ATP -> PPi + Dephospho-CoA | cytosol | 2.7.7.3 | WP_127458416.1 | -
ATP:dephospho-CoA 3'-phosphotransferase | Dephospho-CoA + ATP -> ADP + CoA + H+ | cytosol | 2.7.1.24 | WP_127458077.1 | -
(R)-4'-Phosphopantothenate:L-cysteine ligase | ATP + L-Cysteine + 4-phosphopantothenate -> PPi + AMP + 2 H+ + (R)-4'-Phosphopantothenoyl-L-cysteine | cytosol | 6.3.2.5, 6.3.2.51 | WP_127452201.1 | -
ATP:pantothenate 4'-phosphotransferase | N-Pantothenoylcysteine + ATP -> ADP + H+ + (R)-4'-Phosphopantothenoyl-L-cysteine | cytosol | 2.7.1.33 | WP_127457158.1 | -
(R)-Pantoate:NADP+ 2-oxidoreductase | Pantoate + NADP <-> 2-Dehydropantoate + NADPH + H+ | cytosol | 1.1.1.169 | WP_127451928.1 | -
5,10-Methylenetetrahydrofolate:3-methyl-2-oxobutanoate hydroxymethyltransferase | H2O + 3-Methyl-2-oxobutanoate + 5-10-Methylenetetrahydrofolate <-> Tetrahydrofolate + 2-Dehydropantoate | cytosol | 2.1.2.11 | WP_127451441.1 | -
ATP:pantothenate 4'-phosphotransferase | Pantetheine + ATP -> ADP + H+ + Phosphopantetheine | cytosol | 2.7.1.33, 2.7.1.34 | WP_127457158.1 | -
2,3-Dihydroxy-3-methylbutanoate:NADP+ oxidoreductase (isomerizing) | ALCTT + NADPH + H+ <-> NADP + 2,3-Dihydroxy-isovalerate | cytosol | 1.1.1.86 | WP_127455524.1 | -
2,3-Dihydroxy-3-methylbutanoate hydro-lyase | 2,3-Dihydroxy-isovalerate -> 3-Methyl-2-oxobutanoate + H2O | cytosol | 4.2.1.9 | WP_127456228.1 or WP_127453007.1 | -

Subsystem: Pantothenate and CoA biosynthesis